1055527.3 (emmamglass/PATHGENN): Monoterpenoid biosynthesis
Organism: Helicobacter pylori ELS37
3 reactions and 1 gene.
The model file names no subsystems; reactions are grouped by the subsystem or pathway that their identifiers have in BiGG, VMH, KEGG or MetaCyc, so a group may be only a fragment of its pathway.

1. (-)-Limonene,NADPH:oxygen oxidoreductase (6-hydroxylating), EC 1.14.13.48
   Limonene + NADPH + O2 + H+ -> (-)-trans-Carveol + H2O + NADP  (cytosol)
   Genes: ag:AAC25032

2. Carveol Dehydrogenase, EC 1.1.1.243
   NADP + (-)-trans-Carveol <-> Carvol + NADPH + H+  (cytosol)
   Genes: ag:AAC25032

3. (-)-Limonene,NADPH:oxygen oxidoreductase (7-hydroxylating), EC 1.14.13.49
   NADPH + O2 + H+ + Limonene -> Perillyl alcohol + H2O + NADP  (cytosol)
   Genes: ag:AAC25032